Pathway: Metabolic pathways - Pantoea phytobeneficialis (part 11 of 11)
KEGG pathway ppho01100
Organism: Pantoea phytobeneficialis (Prokaryotes > Bacteria > Enterobacteria > Pantoea)
Derived from the reference map by orthology, which does not show that the pathway is active here.

## Other genes on the map
* CTZ24_25980: alpha-hydroxy-acid oxidizing enzyme [K29125; EC 1.1.5.15]

## Modules complete in this genome
* Valine/isoleucine biosynthesis, pyruvate => valine / 2-oxobutanoate => isoleucine (M00019)
* Serine biosynthesis, glycerate-3P => serine (M00020)
* Cysteine biosynthesis, serine => cysteine (M00021)
* Shikimate pathway, phosphoenolpyruvate + erythrose-4P => chorismate (M00022)
* Tryptophan biosynthesis, chorismate => tryptophan (M00023)
* Phenylalanine biosynthesis, chorismate => phenylpyruvate => phenylalanine (M00024)
* Tyrosine biosynthesis, chorismate => HPP => tyrosine (M00025)
* Riboflavin biosynthesis, plants and bacteria, GTP => riboflavin/FMN/FAD (M00125)
* Tetrahydrofolate biosynthesis, GTP => THF (M00126)
* C10-C20 isoprenoid biosynthesis, bacteria (M00364)
* Histidine biosynthesis, PRPP => histidine (M00026)
* Ornithine biosynthesis, glutamate => ornithine (M00028)
* De novo purine biosynthesis, PRPP + glutamine => IMP (M00048)
* Adenine ribonucleotide biosynthesis, IMP => ADP,ATP (M00049)
* Guanine ribonucleotide biosynthesis, IMP => GDP,GTP (M00050)
* De novo pyrimidine biosynthesis, glutamine (+ PRPP) => UMP (M00051)
* Pyrimidine ribonucleotide biosynthesis, UMP => UDP/UTP,CDP/CTP (M00052)
* Polyamine biosynthesis, arginine => ornithine => putrescine (M00134)
* Deoxyribonucleotide biosynthesis, ADP/GDP/CDP/UDP => dATP/dGTP/dCTP/dUTP (M00053)
* Methionine salvage pathway (M00034)
* beta-Oxidation, acyl-CoA synthesis (M00086)
* Polyamine biosynthesis, arginine => agmatine => putrescine => spermidine (M00133)
* GABA biosynthesis, prokaryotes, putrescine => GABA (M00136)
* KDO2-lipid A biosynthesis, Raetz pathway, LpxL-LpxM type (M00060)
* Glucuronate degradation, glucuronate => pyruvate + glyceraldehyde-3P (M00061)
* CMP-KDO biosynthesis, ribulose-5P => CMP-KDO (M00063)
* ADP-LDmanHep biosynthesis, sedoheptulose-7P => ADP-LDmanHep (M00064)
* Cytochrome bd ubiquinol oxidase (M00153)
* Histidine degradation, histidine => N-formiminoglutamate => glutamate (M00045)
* NADH:quinone oxidoreductase, prokaryotes (M00144)
* Succinate dehydrogenase, prokaryotes (M00149)
* Citrate cycle, first carbon oxidation, oxaloacetate => 2-oxoglutarate (M00010)
* Citrate cycle, second carbon oxidation, 2-oxoglutarate => oxaloacetate (M00011)
* Glyoxylate cycle (M00012)
* Glycolysis, core module involving three-carbon compounds (M00002)
* Gluconeogenesis, oxaloacetate => fructose-6P (M00003)
* Pentose phosphate pathway (Pentose phosphate cycle) (M00004)
* PRPP biosynthesis, ribose-5P => PRPP (M00005)
* Pentose phosphate pathway, oxidative phase, glucose-6P => ribulose-5P (M00006)
* Glycolysis (Embden-Meyerhof pathway), glucose => pyruvate (M00001)
* NAD biosynthesis, aspartate => quinolinate => NAD (M00115)
* Ubiquinone biosynthesis, prokaryotes, chorismate (+ polyprenyl-PP) => ubiquinol (M00117)
* Glutathione biosynthesis, glutamate => glutathione (M00118)
* Pantothenate biosynthesis, valine/L-aspartate => pantothenate (M00119)
* Pentose phosphate pathway, non-oxidative phase, fructose-6P => ribose-5P (M00007)
* Citrate cycle (TCA cycle, Krebs cycle) (M00009)
* Proline biosynthesis, glutamate => proline (M00015)
* Lysine biosynthesis, succinyl-DAP pathway, aspartate => lysine (M00016)
* Methionine biosynthesis, aspartate => homoserine => methionine (M00017)
* Threonine biosynthesis, aspartate => homoserine => threonine (M00018)
* Coenzyme A biosynthesis, pantothenate => CoA (M00120)
* Heme biosynthesis, plants and bacteria, glutamate => heme (M00121)
* Biotin biosynthesis, pimeloyl-ACP/CoA => biotin (M00123)
* Pyridoxal phosphate biosynthesis, erythrose-4P => pyridoxal-P (M00124)
* C5 isoprenoid biosynthesis, non-mevalonate pathway (M00096)
* Lycopene biosynthesis, geranylgeranyl-PP => lycopene (M00097)
* Assimilatory sulfate reduction, sulfate => H2S (M00176)
* UDP-Glc biosynthesis, Glc => UDP-Glc (M00549)
* Betaine biosynthesis, choline => betaine (M00555)
* Glycine cleavage system (M00621)
* Galactose degradation, Leloir pathway, galactose => alpha-D-glucose-1P (M00632)
* Und-P-alpha-L-Ara4N biosynthesis, UDP-Glc => UDP-L-Ara4FN => Und-P-alpha-L-Ara4N (M00761)
* Cytochrome o ubiquinol oxidase (M00417)
* Assimilatory nitrate reduction, nitrate => ammonia (M00531)
* UDP-Gal biosynthesis, Gal => UDP-Gal (M00554)
* Dissimilatory nitrate reduction, nitrate => ammonia (M00530)
* Nicotinate degradation, nicotinate => fumarate (M00622)
* Trehalose biosynthesis, D-glucose-1P => trehalose (M00565)
* Isoleucine biosynthesis, threonine => 2-oxobutanoate => isoleucine (M00570)
* Pimeloyl-ACP biosynthesis, BioC-BioH pathway, malonyl-ACP => pimeloyl-ACP (M00572)
* Galacturonate degradation, bacteria, galacturonate => pyruvate + glyceraldehyde-3P (M00631)
* F-type ATPase, prokaryotes and chloroplasts (M00157)
* Phosphate acetyltransferase-acetate kinase pathway, acetyl-CoA => acetate (M00579)
* Leucine biosynthesis, 2-oxoisovalerate => 2-oxoisocaproate (M00432)
* Fatty acid biosynthesis, initiation (M00082)
* Fatty acid biosynthesis, elongation (M00083)
* CAM (Crassulacean acid metabolism), dark (M00168)
* Pyruvate oxidation, pyruvate => acetyl-CoA (M00307)
* beta-Oxidation (M00087)
* Phosphatidylethanolamine (PE) biosynthesis, PA => PS => PE (M00093)
* Nitrogen fixation, nitrogen => ammonia (M00175)
* Arginine biosynthesis, ornithine => arginine (M00844)
* Siroheme biosynthesis, glutamyl-tRNA => siroheme (M00846)
* Glycogen degradation, glycogen => glucose-6P (M00855)
* dTDP-L-Rha biosynthesis, Glc-1P => dTDP-L-Rha (M00793)
* Glycogen biosynthesis, glucose-1P => glycogen/starch (M00854)
* Arginine succinyltransferase pathway, arginine => glutamate (M00879)
* Lipoic acid biosynthesis, plants and bacteria, octanoyl-ACP => dihydrolipoyl-E2/H (M00881)
* Molybdenum cofactor biosynthesis, GTP => molybdenum cofactor (M00880)
* Pyrimidine deoxyribonucleotide biosynthesis, UDP => dTTP (M00938)
* Pyrimidine degradation, uracil => 3-hydroxypropanoate (M00939)
* Proline degradation, proline => glutamate (M00970)
* Guanine ribonucleotide degradation, GMP => Urate (M00959)
* UDP-GlcNAc biosynthesis, prokaryotes, Fru-6P => UDP-GlcNAc (M00909)
* Adenine ribonucleotide degradation, AMP => Urate (M00958)
* Thiamine salvage pathway, HMP/HET => TMP (M00899)
* Ubiquinone biosynthesis, O2-independent, prokaryotes, chorismate (+ polyprenyl-PP) => ubiquinol (M00989)
* UDP-MurNAc biosynthesis, Fru-6P => UDP-MurNAc (M00995)
* PreQ1 biosynthesis, GTP => 7-Aminomethyl-7-deazaguanine (M00988)
* UDP-GlcA/GalA biosynthesis, UDP-Glc => UDP-GlcA => UDP-GalA (M00999)
* UDP-ManNAcA biosynthesis, UDP-GlcNAc => UDP-ManNAcA (M01014)
* dTDP-D-Fuc4NAc biosynthesis, Glc-1P => dTDP-D-Fuc4NAc (M01025)
* Zeaxanthin biosynthesis, lycopene => beta-carotene => zeaxanthin (M01045)
* GDP-Man biosynthesis, Fru-6P => GDP-Man (M01000)

## Related pathways
* Glycolysis / Gluconeogenesis; Citrate cycle (TCA cycle); Pentose phosphate pathway; Pentose and glucuronate interconversions; Fructose and mannose metabolism; Galactose metabolism; Ascorbate and aldarate metabolism; Fatty acid biosynthesis; Fatty acid degradation; Mycolic acid biosynthesis; Ubiquinone and other terpenoid-quinone biosynthesis; Oxidative phosphorylation; Arginine biosynthesis; Purine metabolism; Pyrimidine metabolism; Alanine, aspartate and glutamate metabolism; Glycine, serine and threonine metabolism; Monobactam biosynthesis; Cysteine and methionine metabolism; Valine, leucine and isoleucine degradation; Valine, leucine and isoleucine biosynthesis; Lysine biosynthesis; Lysine degradation; Arginine and proline metabolism; Carbapenem biosynthesis; Histidine metabolism; Tyrosine metabolism; Phenylalanine metabolism; Chlorocyclohexane and chlorobenzene degradation; Benzoate degradation; Fluorobenzoate degradation; Tryptophan metabolism; Phenylalanine, tyrosine and tryptophan biosynthesis; Novobiocin biosynthesis; Phenazine biosynthesis; beta-Alanine metabolism; Taurine and hypotaurine metabolism; Phosphonate and phosphinate metabolism; Selenocompound metabolism; Cyanoamino acid metabolism; D-Amino acid metabolism; Glutathione metabolism; Starch and sucrose metabolism; Other glycan degradation; Amino sugar and nucleotide sugar metabolism; Streptomycin biosynthesis; Polyketide sugar unit biosynthesis; Acarbose and validamycin biosynthesis; Lipopolysaccharide biosynthesis; O-Antigen nucleotide sugar biosynthesis; O-Antigen repeat unit biosynthesis; Exopolysaccharide biosynthesis; Peptidoglycan biosynthesis; Teichoic acid biosynthesis; Glycerolipid metabolism; Inositol phosphate metabolism; Glycerophospholipid metabolism; Ether lipid metabolism; alpha-Linolenic acid metabolism; Sphingolipid metabolism; Pyruvate metabolism; Toluene degradation; Polycyclic aromatic hydrocarbon degradation; Chloroalkane and chloroalkene degradation; Naphthalene degradation; Aminobenzoate degradation; Glyoxylate and dicarboxylate metabolism; Nitrotoluene degradation; Propanoate metabolism; Styrene degradation; Butanoate metabolism; C5-Branched dibasic acid metabolism; One carbon pool by folate; Methane metabolism; Carbon fixation by Calvin cycle; Other carbon fixation pathways; Thiamine metabolism; Riboflavin metabolism; Vitamin B6 metabolism; Nicotinate and nicotinamide metabolism; Pantothenate and CoA biosynthesis; Biotin metabolism; Lipoic acid metabolism; Folate biosynthesis; Atrazine degradation; Porphyrin metabolism; Terpenoid backbone biosynthesis; Limonene degradation; Carotenoid biosynthesis; Pinene, camphor and geraniol degradation; Nitrogen metabolism; Sulfur metabolism; Caprolactam degradation; Degradation of flavonoids; Biosynthesis of various plant secondary metabolites; Biosynthesis of unsaturated fatty acids; Biosynthesis of siderophore group nonribosomal peptides; Biosynthesis of vancomycin group antibiotics
